One subsystem of iCZ870_CGXII (zhangxinyuya/ecCZ870), a genome-scale metabolic model of an organism or community that the file does not name: 6 reactions and 7 genes.
The model file names no subsystems; reactions are grouped by the subsystem or pathway that their identifiers have in BiGG, VMH, KEGG or MetaCyc, so a group may be only a fragment of its pathway.

reaction | equation | compartment | EC | gene rule | PMID
O-Succinylbenzoyl-CoA 1,4-dihydroxy-2-naphthoate-lyase | Succinylbenzoyl-CoA → CoA + 1-4-Dihydroxy-2-naphthoate | cytosol | 4.1.3.36 | CEY17_RS02625 | -
L-aspartate oxidase | L-Aspartate + Menaquinone 8 → Iminoaspartate + Menaquinol 8 | cytosol | - | - | -
Biotin synthase | S-Adenosyl-L-methionine + S + Dethiobiotin → L-Methionine + H+ + BIOT + 5'-Deoxyadenosine | cytosol | 2.8.1.6 | bioB | -
reduced-riboflavin:NAD+ oxidoreductase | NADH + 2 H+ + Riboflavin → NAD + Reduced riboflavin | cytosol | 1.5.1.36 | CEY17_RS14850 | -
thiazole phosphate synthesis | ATP + L-Tyrosine + L-Cysteine + 1-deoxy-D-xylulose5-phosphate → H2O + CO2 + PPi + AMP + L-Alanine + 2 H+ + 4-Methyl-5--2-phosphoethyl-thiazole + 4-Hydroxy-benzylalcohol | cytosol | - | thiS and CEY17_RS06700 and CEY17_RS01255 and CEY17_RS10015 | -
2-octaprenylphenol hydroxylase | O2 + 2 2-Octaprenylphenol → 2 2-Octaprenyl-6-hydroxyphenol | cytosol | - | - | -

Subsystem: Cofactor and Prosthetic Group Biosynthesis